Cardiolipin Biosynthesis CL(14:1(11Z)/14:1(9Z)/15:1(11Z)/23:1(11Z)) (SMP0008693, PW009551)

Organism: Saccharomyces cerevisiae
Category: Metabolite Pathway / Metabolic

Reactions:
1. Hydrogen Ion + Glycerone phosphate + NADPH => NADP + Glycerol 3-phosphate
2. (2E)-Hexadecenoyl-CoA + Glycerol 3-phosphate => Coenzyme A + 1-palmitoylglycerol 3-phosphate; catalysed by Glycerol-3-phosphate O-acyltransferase (GPT2, SCT1)
3. Palmityl-CoA + 1-palmitoylglycerol 3-phosphate => Coenzyme A + PA(14:1(11Z)/14:1(9Z)); catalysed by oleoyl-CoA: lysophosphatidate acyltransferase (LOA1, ALE1, TGL4, SLC1, TGL5)
4. Transport: PA(14:1(11Z)/14:1(9Z)) [Mitochondrial Outer Membrane] => PA(14:1(11Z)/14:1(9Z)) [Inner Membrane]; transporter: Ups1/Mdm35p heterodimer (UPS1, MDM35)
5. Transport: PA(14:1(11Z)/14:1(9Z)) [Endoplasmic Reticulum] => PA(14:1(11Z)/14:1(9Z)) [Mitochondrial Outer Membrane]; transporter: ERMES COMPLEX (MMM1, MDM12, MDM10, MDM34)
6. PA(14:1(11Z)/14:1(9Z)) + Cytidine triphosphate + Hydrogen Ion => CDP-DG(14:1(11Z)/14:1(9Z)) + Pyrophosphate; catalysed by Phosphatidate cytidylyltransferase (CDS1, TAM41); EC 2.7.7.41
7. CDP-DG(14:1(11Z)/14:1(9Z)) + Glycerol 3-phosphate => Cytidine monophosphate + PGP(16:0/16:0) + Hydrogen Ion; catalysed by CDP-diacylglycerol--glycerol-3-phosphate 3-phosphatidyltransferase (PGS1); EC 2.7.8.5
8. Water + PGP(16:0/16:0) => PG(16:0/16:0) + Phosphate; catalysed by Phosphatidylglycerophosphatase GEP4, mitochondrial (GEP4); EC 3.1.3.27
9. CDP-DG(15:1(11Z)/23:1(11Z)) + PG(16:0/16:0) => Cytidine monophosphate + Hydrogen Ion + CL(14:1(11Z)/14:1(9Z)/15:1(11Z)/23:1(11Z)); catalysed by Cardiolipin synthase (CMP-forming) (CRD1); EC 2.7.8.41
10. CL(14:1(11Z)/14:1(9Z)/15:1(11Z)/23:1(11Z)) => CL(14:1(11Z)/14:1(9Z)/15:1(11Z)/23:1(11Z)) (the change is not specified)
11. CL(14:1(11Z)/14:1(9Z)/15:1(11Z)/23:1(11Z)) => 1-MLCL(0:0/16:0/16:0/16:0); catalysed by lipase Cldp1 (CENPK1137D_3078)
12. 1-MLCL(0:0/16:0/16:0/16:0) => 2-MLCL(16:0/16:0/16:0/0:0)
13. 2-MLCL(16:0/16:0/16:0/0:0) => 2-MLCL(16:0/16:0/16:0/0:0) (the change is not specified)
14. 2-MLCL(16:0/16:0/16:0/0:0) => CL(14:1(11Z)/14:1(9Z)/15:1(11Z)/23:1(11Z)); catalysed by transacylase Taz1p (CENPK1137D_1833)

Proteins:
Glycerol-3-phosphate O-acyltransferase 2 (GPT2, P36148); Glycerol-3-phosphate O-acyltransferase 1 (SCT1, P32784); acyl-CoA:lyso-phospholipid acyltransferase (ALE1, Q08548); Probable 1-acyl-sn-glycerol-3-phosphate acyltransferase (SLC1, P33333); Lipase 4 (TGL4, P36165); Lysophosphatidic acid:oleoyl-CoA acyltransferase 1 (LOA1, Q06508); Lipase 5 (TGL5, Q12043); CDP-diacylglycerol--glycerol-3-phosphate 3-phosphatidyltransferase (PGS1, P25578); Phosphatidate cytidylyltransferase, mitochondrial (TAM41, P53230); Phosphatidylglycerophosphatase GEP4, mitochondrial (GEP4, P38812); Protein UPS1, mitochondrial (UPS1, Q05776); Mitochondrial distribution and morphology protein 34 (MDM34, P53083); Phosphatidate cytidylyltransferase (CDS1, P38221); Mitochondrial distribution and morphology protein 35 (MDM35, O60200); Maintenance of mitochondrial morphology protein 1 (MMM1, P41800); Mitochondrial distribution and morphology protein 10 (MDM10, P18409); Mitochondrial distribution and morphology protein 12 (MDM12, Q92328); Cardiolipin synthase (CMP-forming) (CRD1, Q07560); lipase Cldp1 (CENPK1137D_3078, N1P9W4); transacylase Taz1p (CENPK1137D_1833, N1NWI7)

Metabolites:
(2E)-Hexadecenoyl-CoA; 1-MLCL(0:0/16:0/16:0/16:0); 1-palmitoylglycerol 3-phosphate; 2-MLCL(16:0/16:0/16:0/0:0); CDP-DG(14:1(11Z)/14:1(9Z)); CDP-DG(15:1(11Z)/23:1(11Z)); CL(14:1(11Z)/14:1(9Z)/15:1(11Z)/23:1(11Z)); Coenzyme A; Cytidine monophosphate; Cytidine triphosphate; Glycerol 3-phosphate; Glycerone phosphate; Hydrogen Ion; NADP; NADPH; PA(14:1(11Z)/14:1(9Z)); PG(16:0/16:0); PGP(16:0/16:0); Palmityl-CoA; Phosphate; Pyrophosphate; Water

Description:
The biosynthesis of cardiolipin (CL) begins in the endoplasmic reticulum. Glycerone phosphate interacts with an NADPH resulting in the release of NADP and glycerol 3-phosphate. Glycerol 3-phosphate reacts with glycerol-3-phosphate O-acyltransferase resulting in the release of 1-acyl-sn-glycerol 3-phosphate (lysophosphatidic acid or LysoPA). The resulting compound reacts with an acyl-CoA via lysophosphatidate acyltransferase, resulting in the release of a phosphatidic acid (PA or 1,2-diacyl-sn-glycerol 3-phosphate). Phosphatidic acid is transported to the mitochondrial outer membrane. Once in, it gets transported into the mitochondrial inner membrane. The phosphatidic acid reacts with cytidine triphosphate through a phosphatidate cytidyltransferase resulting in the release of a CDP-diacylglycerol (CDP-DG). The resulting compound reacts with a glycerol 3-phosphate through a CDP-diacylglycerol-glycerol-3-phosphate 3-phosphatidyltransferase resulting in the release of cytidine monophosphate and phosphatidylglycerophosphate (PGP). PGP reacts with phosphatidylglycerophosphatase GEP4 resulting in the release of phosphatidylglycerol (PG). PG reacts with a CDP-DG through a cardiolipin synthase resulting in the release of CL and cytidine monophosphate. Cardiolipin remodelling begins with the removal of an acyl chain to form 1-monolysocardiolipin (1-MLCL) via the lipase Cld1p. This is followed by the enzyme Taz1p transferring an acyl chain from a phospholipid (e.g. phosphatidylcholine) to reform cardiolipin.

References:
PMID 8196651, PMID 7961476, PMID 15210723, PMID 7476212, PMID 8789261, PMID 9169874, PMID 11544256, PMID 8196765, PMID 24374639, PMID 7608137, PMID 1332308, PMID 8972579, PMID 8203164